# De Novo Triacylglycerol Biosynthesis TG(i-24:0/12:0/22:0) (SMP0149461)

Organism: Mus musculus
Category: Metabolite Pathway / Metabolic

## Reactions among these elements
1. Dihydroxyacetone phosphate + NADH => Glycerol 3-phosphate + NAD; catalyst: Glycerol-3-phosphate dehydrogenase [NAD(+)], cytoplasmic (Gpd1)
2. Isotetracosanoyl-CoA + Glycerol 3-phosphate => Coenzyme A + LysoPA(i-24:0/0:0); catalyst: Glycerol-3-phosphate acyltransferase (Gpam)
3. LysoPA(i-24:0/0:0) + Lauroyl-CoA => Coenzyme A + PA(i-24:0/12:0); catalyst: 1-Acyl-sn-glycerol-3-phosphate acyltransferase (Agpat2)
4. PA(i-24:0/12:0) + Water => DG(i-24:0/12:0/0:0) + Phosphate; catalyst: Phosphatidate phosphatase (Lpin1)
5. DG(i-24:0/12:0/0:0) + Docosanoyl-CoA => TG(i-24:0/12:0/22:0) + Coenzyme A; catalyst: Diacylglycerol O-acyltransferase

## Proteins
Glycerol-3-phosphate dehydrogenase [NAD(+)], cytoplasmic (Gpd1, P13707)

## Metabolites
Coenzyme A; DG(i-24:0/12:0/0:0); Dihydroxyacetone phosphate; Docosanoyl-CoA; Glycerol 3-phosphate; Hydrogen Ion; Isotetracosanoyl-CoA; Lauroyl-CoA; LysoPA(i-24:0/0:0); NAD; NADH; PA(i-24:0/12:0); Phosphate; TG(i-24:0/12:0/22:0); Water

## Summary
A triglyceride (TG, triacylglycerol, TAG, or triacylglyceride) is an ester derived from glycerol and three fatty acids. Triglycerides are the main constituents of body fat in humans and other animals, as well as vegetable fat. They are also present in the blood to enable the bidirectional transference of adipose fat and blood glucose from the liver, and are a major component of human skin oils. (Wikipedia) De novo biosynthesis of triglycerides is also known as the phosphatidic acid pathway, and it is mainly associated with the liver and adipose tissue. All membrane-localized enzymes are coloured dark green in the image. First, dihydroxyacetone phosphate (or glycerone phosphate) from glycolysis is used by the cytosolic enzyme glycerol-3-phosphate dehydrogenase [NAD(+)] to synthesize sn-glycerol 3-phosphate. Second, the mitochondrial outer membrane enzyme glycerol-3-phosphate acyltransferase esterifies an acyl-group to the sn-1 position of sn-glycerol 3-phosphate to form 1-acyl-sn-glycerol 3-phosphate (lysophosphatidic acid or LPA). The next three steps are localized to the endoplasmic reticulum membrane. The enzyme 1-acyl-sn-glycerol-3-phosphate acyltransferase converts LPA into phosphatidic acid (1,2-diacyl-sn-glycerol 3-phosphate) by esterifying an acyl-group to the sn-2 position of the glycerol backbone. Next, magnesium-dependent phosphatidate phosphatase catalyzes the conversion of phosphatidic acid into diacylglycerol. Last, the enzyme diacylglycerol O-acyltransferase synthesizes triacylglycerol from diacylglycerol and a fatty acyl-CoA.

## References
PMID 3027100, PMID 3755721, PMID 3015943, PMID 1721057, PMID 16682971, PMID 16141072, PMID 9299423, PMID 14656967, PMID 15367102, PMID 11792863, PMID 11138012, PMID 9789033